One subsystem of AGORA2 Enterococcus faecium 841V03, a genome-scale metabolic model of Enterococcus faecium 841V03, version 2.01: 9 reactions and 9 genes.

- D-Fructose 1-phosphate <=> Dihydroxyacetone phosphate + D-Glyceraldehyde in the cytosol. D-Fructose 1-Phosphate D-Glyceraldehyde-3-Phosphate-Lyase (EC 4.1.2.13), encoded by SEU_RS04910 or SEU_RS13750.
- ATP + D-Mannose => ADP + H+ + D-Mannose 6-phosphate in the cytosol. Hexokinase (D-Mannose:ATP) (EC 2.7.1.1, 2.7.1.7), no gene assigned.
- D-Mannose 6-phosphate <=> D-Fructose 6-phosphate in the cytosol. Mannose-6-Phosphate Isomerase (EC 5.3.1.8), encoded by SEU_RS12415 or SEU_RS15545.
- D-Fructose 6-phosphate + phosphate => Acetyl phosphate + D-Erythrose 4-phosphate + H2O in the cytosol. D-Fructose-6-phosphate D-erythrose-4-phosphate-lyase (EC 4.1.2.22), encoded by SEU_RS08755.
- D-Mannitol 1-phosphate + NAD+ <=> D-Fructose 6-phosphate + H+ + NADH in the cytosol. mannitol-1-phosphate 5-dehydrogenase (EC 1.1.1.17), encoded by SEU_RS15585.
- NAD+ + D-Sorbitol 6-phosphate <=> D-Fructose 6-phosphate + H+ + NADH in the cytosol. sorbitol-6-phosphate dehydrogenase (EC 1.1.1.140), encoded by SEU_RS09490.
- D-Mannose 1-phosphate <=> D-Mannose 6-phosphate in the cytosol. Phosphomannomutase (EC 5.4.2.8), encoded by SEU_RS05980.
- ATP + D-Fructose => ADP + D-Fructose 6-phosphate + H+ in the cytosol. Hexokinase (D-Fructose:ATP) (EC 2.7.1.1, 2.7.1.4), no gene assigned.
- H2O + mannotriose (beta-1,4) <=> D-Galactose + Melibiose in the cytosol. Alpha-galactosidase (EC 3.2.1.22), encoded by SEU_RS09105.

Genes: SEU_RS08755, SEU_RS04910, SEU_RS13750, SEU_RS15585, SEU_RS12415, SEU_RS15545, SEU_RS09105, SEU_RS05980, SEU_RS09490

Subsystem: Fructose and mannose metabolism